A KEGG organism pathway
Organism: Clostridium beijerinckii NCIMB 14988 (Prokaryotes > Bacteria > Clostridia > Clostridium)
The steps and any description are KEGG's general ones. This genome's genes are matched to them by orthology.

## Reactions
- Luteolin <=> Eriodictyol (R13069). Catalysed by flavone/flavonol reductase: LF65_06425.
- Apigenin <=> Naringenin (R13066). Catalysed by flavone/flavonol reductase: LF65_06425.
- Daidzin => Daidzein. Daidzin + H2O <=> Daidzein + beta-D-Glucose (R13051, EC 3.2.1.21). Catalysed by beta-glucosidase: LF65_01627, LF65_01641, LF65_04257, LF65_04525, LF65_05212, LF65_05592; beta-glucosidase: LF65_01604, LF65_04298.
- Genistin => Genistein. Genistin + H2O <=> Genistein + beta-D-Glucose (R13052, EC 3.2.1.21). Catalysed by beta-glucosidase: LF65_01627, LF65_01641, LF65_04257, LF65_04525, LF65_05212, LF65_05592; beta-glucosidase: LF65_01604, LF65_04298.
- Isoquercitrin => Quercetin. Isoquercitrin + H2O <=> Quercetin + beta-D-Glucose (R13065, EC 3.2.1.21). Catalysed by beta-glucosidase: LF65_01627, LF65_01641, LF65_04257, LF65_04525, LF65_05212, LF65_05592; beta-glucosidase: LF65_01604, LF65_04298.
- Quercetin <=> Taxifolin (R13067). Catalysed by flavone/flavonol reductase: LF65_06425.
- Naringenin 7-O-beta-D-glucoside => Naringenin. Naringenin 7-O-beta-D-glucoside + H2O <=> Naringenin + beta-D-Glucose (R13081, EC 3.2.1.21). Catalysed by beta-glucosidase: LF65_01627, LF65_01641, LF65_04257, LF65_04525, LF65_05212, LF65_05592; beta-glucosidase: LF65_01604, LF65_04298.
- Kaempferol <=> Dihydrokaempferol (R13068). Catalysed by flavone/flavonol reductase: LF65_06425.

The pathway described above: Degradation of flavonoids - Clostridium beijerinckii NCIMB 14988
KEGG pathway cbei00946
Class: Metabolism > Biosynthesis of other secondary metabolites

Flavonoids are polyphenolic compounds with the C6-C3-C6 skeleton structure. Natural flavonoids, including their O-glycoside and C-glycoside forms, are synthesized as plant secondary metabolites and thus ubiquitously found in foods of plant origin. Because of the potential health benefits of dietary flavonoids, there has been much interest in characterizing the involvement of gut microbiome and identifying key metabolites and their interactions. For example, equol metabolized from soy products is known to have estrogenic activity.
